861.5 (emmamglass/Bacterial_Pathogens_GENRE_Database): Glycolysis / Gluconeogenesis
Organism: Fusobacterium ulcerans
29 reactions and 60 genes.
The model file names no subsystems; reactions are grouped by the subsystem or pathway that their identifiers have in BiGG, VMH, KEGG or MetaCyc, so a group may be only a fragment of its pathway.
The model names genes by KEGG entries, such as cbe:Cbei_4415. These are probably homologs, not this organism's own genes.

reaction | equation | compartment | EC | gene rule | PMID
rxn15095_c: Alpha-D-Glucose-1-Phosphate Phosphohydrolase | Glucose-1-phosphate + H2O → Phosphate + ALPHA-D-GLUCOSE | cytosol | 3.1.3.10 | cbe:Cbei_4415 | -
rxn38359_c: ATP:alpha-D-glucose 6-phosphotransferase | ALPHA-D-GLUCOSE + ATP ⇌ ADP + 6-O-phosphonato-alpha-D-glucopyranose + H+ | cytosol | 2.7.1.1, 2.7.1.2 | cfu:CFU_1446 or bhp:BHAMNSH16_02180 or dth:DICTH_1572 or ful:C4N20_05235 or pmo:Pmob_0855 or ful:C4N20_09075 or ful:C4N20_07335 or masw:AM586_23275 or bmj:BMULJ_00800 or mum:FCL38_14945 or pto:PTO1216 or myl:C3E77_01360 or bpw:WESB_1395 or vil:CFK37_10350 | -
rxn15363_c: Protein-N(pai)-phosphohistidine:sugar N(pai)-phosphotransferase | Protein N-pros-phosphohistidine + ALPHA-D-GLUCOSE ⇌ Protein histidine + 6-O-phosphonato-alpha-D-glucopyranose | cytosol | 2.7.1.69 | ful:C4N20_03375 or ful:C4N20_04405 or ful:C4N20_03700 or ful:C4N20_08450 or ful:C4N20_14100 or lsz:JCM16776_1699 or ful:C4N20_15545 | -
rxn06678_c: Protein-N(pai)-phosphohistidine:sugar N(pai)-phosphotransferase | Salicin + Protein N-pros-phosphohistidine ⇌ Salicin-6P + Protein histidine | cytosol | 2.7.1.69 | lsz:JCM16776_1699 or ful:C4N20_15545 | -
rxn03482_c: Salicin 6-phosphate glucohydrolase | Salicin-6P + H2O ⇌ Saligenin + beta-D-Glucose 6-phosphate | cytosol | 3.2.1.86 | ful:C4N20_08260 or ful:C4N20_06570 | -
rxn33404_c: Glucokinase | beta-D-Glucose + ATP ⇌ beta-D-Glucose 6-phosphate + ADP + H+ | cytosol | 2.7.1.1, 2.7.1.2 | cfu:CFU_1446 or bhp:BHAMNSH16_02180 or dth:DICTH_1572 or ful:C4N20_05235 or pmo:Pmob_0855 or ful:C4N20_09075 or ful:C4N20_07335 or masw:AM586_23275 or bmj:BMULJ_00800 or mum:FCL38_14945 or pto:PTO1216 or myl:C3E77_01360 or bpw:WESB_1395 or vil:CFK37_10350 | -
rxn03481_c: Arbutin 6-phosphate glucohydrolase | Arbutin-6P + H2O ⇌ Quinol + beta-D-Glucose 6-phosphate | cytosol | 3.2.1.86 | ful:C4N20_08260 or ful:C4N20_06570 | -
rxn34220_c: Glucose-6-Phosphate Isomerase | D-glucose-6-phosphate ⇌ beta-D-Glucose 6-phosphate | cytosol | 5.1.3.15, 5.3.1.9 | ful:C4N20_06375 | -
rxn33486_c: Glucose-6-Phosphate Isomerase | beta-D-Glucose 6-phosphate ⇌ D-fructose-6-phosphate | cytosol | 5.3.1.9 | ful:C4N20_06375 | -
rxn06860_c: Protein-N(pai)-phosphohistidine:sugar N(pai)-phosphotransferase | Ursin + Protein N-pros-phosphohistidine ⇌ Arbutin-6P + Protein histidine | cytosol | 2.7.1.69 | lsz:JCM16776_1699 or ful:C4N20_15545 | -
rxn38399_c: RXN-6182 | 6-O-phosphonato-alpha-D-glucopyranose ⇌ 6-O-phosphonato-beta-D-fructofuranose | cytosol | 5.3.1.9 | ful:C4N20_06375 | -
rxn38004_c: 6-phosphofructokinase | ATP + 6-O-phosphonato-beta-D-fructofuranose ⇌ 1,6-di-O-phosphonato-beta-D-fructofuranose + ADP + H+ | cytosol | 2.7.1.11 | ful:C4N20_02745 | -
rxn38097_c: 1,6-Diphosphofructose aldolase | 1,6-di-O-phosphonato-beta-D-fructofuranose ⇌ Glycerone-phosphate + Glyceraldehyde3-phosphate | cytosol | 4.1.2.13 | ful:C4N20_04200 or ful:C4N20_05145 or ful:C4N20_00020 | -
rxn33035_c: Triosephosphate Isomerase | Glyceraldehyde3-phosphate ⇌ Glycerone-phosphate | cytosol | 5.3.1.1 | ful:C4N20_08670 | -
rxn38113_c: 3-phosphoglyceraldehyde dehydrogenase | NAD + Phosphate + Glyceraldehyde3-phosphate ⇌ NADH + H+ + 1,3-Bisphospho-D-glycerate | cytosol | 1.2.1.12, 1.2.1.59 | ful:C4N20_05685 | -
rxn38257_c: 3-PGK | 3-Phosphoglycerate + ATP ⇌ 1,3-Bisphospho-D-glycerate + ADP | cytosol | 2.7.2.3 | ful:C4N20_05680 | -
rxn30665_c: D-fructose 1,6-diphosphatase | H2O + 1,6-di-O-phosphonato-beta-D-fructofuranose ⇌ Phosphate + 6-O-phosphonato-beta-D-fructofuranose | cytosol | 3.1.3.11 | ful:C4N20_09870 or ful:C4N20_11325 | -
rxn38034_c: ALCOHOL-DEHYDROG-RXN | Ethanol + NAD ⇌ Acetaldehyde + NADH + H+ | cytosol | 1.1.1.1, 1.1.1.71 | ful:C4N20_07835 or ajo:RZ95_07805 | -
rxn34240_c: (S)-Lactate:NAD+ oxidoreductase | L-Lactate + NAD ⇌ NADH + Pyruvate + H+ | cytosol | 1.1.1.27 | ful:C4N20_05575 | -
rxn35453_c: pyruvate synthase | 2 Oxidizedferredoxin + CoA + Pyruvate ⇌ 2 Reducedferredoxin + CO2 + Acetyl-CoA + H+ | cytosol | 1.2.7.-, 1.2.7.1 | ful:C4N20_03950 or fva:FV113G1_04670 or ful:C4N20_03945 or ful:C4N20_11080 or harc:HARCEL1_04935 or fva:FV113G1_04700 or ful:C4N20_03940 or ful:C4N20_09935 | -
rxn35242_c: ATP:pyruvate 2-O-phosphotransferase | ADP + Phosphoenolpyruvate + H+ ⇌ ATP + Pyruvate | cytosol | 2.7.1.40 | ful:C4N20_13090 or ful:C4N20_05140 | -
rxn31361_c: pyruvate dehydrogenase E1 component alpha subunit | Pyruvate + TPP + H+ → CO2 + 2-Hydroxyethyl-ThPP | cytosol | 1.2.4.1, 2.2.1.6, 4.1.1.1 | rub:GBA63_11955 | -
rxn33867_c: Phosphoglucomutase | Glucose-1-phosphate ⇌ D-glucose-6-phosphate | cytosol | 5.4.2.2, 5.4.2.5 | ful:C4N20_00660 or ful:C4N20_10955 or scou:SCORR_v1c07590 or ful:C4N20_11225 | -
rxn35234_c: 2-Phospho-D-glycerate 2,3-phosphomutase | 3-Phosphoglycerate ⇌ 2-Phospho-D-glycerate | cytosol | 5.4.2.1, 5.4.2.11, 5.4.2.12 | ful:C4N20_08675 or ful:C4N20_08325 | -
rxn37953_c: 14-3-2-protein | 2-Phospho-D-glycerate ⇌ H2O + Phosphoenolpyruvate | cytosol | 4.2.1.11 | ful:C4N20_05135 | -
rxn00305_c: Gtp:Oxaloacetate Carboxy-Lyase (Adding Gtp;Phosphoenolpyruvate-Forming) | Oxaloacetate + GTP ⇌ CO2 + GDP + Phosphoenolpyruvate | cytosol | 4.1.1.32 | tbz:BK011_03200 | -
rxn34185_c: Aldose 1-epimerase | D-Glucose ⇌ beta-D-Glucose | cytosol | 5.1.3.3 | synp:Syn7502_02178 or ful:C4N20_02120 or pob:LPB03_14160 | -
rxn00519_c: Itp:Oxaloacetate Carboxy-Lyase (Adding Itp; Phosphoenolpyruvate-Forming) | Oxaloacetate + ITP → CO2 + Phosphoenolpyruvate + IDP | cytosol | 4.1.1.32 | tbz:BK011_03200 | -
rxn30338_c: Acetyl-Coa Synthetase | ATP + CoA + Acetate → PPi + AMP + Acetyl-CoA + H+ | cytosol | 6.2.1.1 | msv:Mesil_1587 | -